One subsystem of Psychrobacter_sp_S10_bc08_testmultiplegenomes (TheMEMOLab/SalmonMicrobialGenomeAtlas_SMGA), a genome-scale metabolic model of an organism or community that the file does not name: 8 reactions and 6 genes.
The model file names no subsystems; reactions are grouped by the subsystem or pathway that their identifiers have in BiGG, VMH, KEGG or MetaCyc, so a group may be only a fragment of its pathway.

1. biotin synthase, EC 2.8.1.6
   2 S-Adenosyl-L-methionine + L-Cysteine + Dethiobiotin → 2 L-Methionine + L-Alanine + Biotin + 2 5'-Deoxyadenosine  (cytosol)
   Genes: Psychrobacter_sp._S10_bc08__testmultiplegenomes.RAST.CDS.1171

2. 3 oxo glutaryl acp methyl ester synthase
   Malonyl-[acyl-carrier protein] + Malonyl-acp-methyl-ester ⇌ CO2 + ACP + 3-Ketoglutaryl-ACP-methyl-ester  (cytosol)
   Genes: Psychrobacter_sp._S10_bc08__testmultiplegenomes.RAST.CDS.1129 or Psychrobacter_sp._S10_bc08__testmultiplegenomes.RAST.CDS.1036

3. 3 oxo glutaryl acp methyl ester reductase, EC 1.1.1.100
   H+ + NADPH + 3-Ketoglutaryl-ACP-methyl-ester ⇌ NADP+ + 3-Hydroxyglutaryl-ACP-methyl-ester  (cytosol)
   Genes: Psychrobacter_sp._S10_bc08__testmultiplegenomes.RAST.CDS.146

4. RXN 11477c, EC 4.2.1.59
   3-Hydroxyglutaryl-ACP-methyl-ester → H2O + Enoylglutaryl-ACP-methyl-esters  (cytosol)
   Genes: Psychrobacter_sp._S10_bc08__testmultiplegenomes.RAST.CDS.2830

5. RXN 11478c, EC 1.3.1.10
   H+ + NADPH + Enoylglutaryl-ACP-methyl-esters ⇌ NADP+ + Glutaryl-ACP-methyl-esters  (cytosol)
   Genes: Psychrobacter_sp._S10_bc08__testmultiplegenomes.RAST.CDS.2181

6. RXN 11479c, EC 2.3.1.41
   Malonyl-[acyl-carrier protein] + Glutaryl-ACP-methyl-esters → CO2 + ACP + 3-Ketopimeloyl-ACP-methyl-esters  (cytosol)
   Genes: Psychrobacter_sp._S10_bc08__testmultiplegenomes.RAST.CDS.1129

7. 3 oxo pimeloyl acp methyl ester reductase, EC 1.1.1.100
   H+ + NADPH + 3-Ketopimeloyl-ACP-methyl-esters ⇌ NADP+ + 3-hydroxypimeloyl-ACP-methyl-esters  (cytosol)
   Genes: Psychrobacter_sp._S10_bc08__testmultiplegenomes.RAST.CDS.146

8. RXN 11481c, EC 4.2.1.59
   3-hydroxypimeloyl-ACP-methyl-esters → H2O + Enoylpimeloyl-ACP-methyl-esters  (cytosol)
   Genes: Psychrobacter_sp._S10_bc08__testmultiplegenomes.RAST.CDS.2830

Subsystem: biotin biosynthesis I